AGORA2 Streptococcus agalactiae SS1219: Exchange/demand reaction
Organism: Streptococcus agalactiae SS1219
468 reactions and 121 genes.

reaction | equation | compartment | EC | gene rule | PMID
Demand for ATP, Cytosolic | ATP + Water -> ADP + proton + hydrogenphosphate | cytosol | - | - | -
DNA replication | -> DNA replication | cytosol | - | GBS1219_RS06910 and GBS1219_RS06270 and unknown gene and GBS1219_RS09545 and GBS1219_RS09445 and GBS1219_RS05070 and (WP_000221690.1 or GBS1219_RS04945) and GBS1219_RS08300 and GBS1219_RS06130 and (GBS1219_RS04950 or WP_000351871.1) and (WP_000609586.1 or GBS1219_RS05460) and GBS1219_RS03870 and GBS1219_RS08495 and GBS1219_RS06125 and GBS1219_RS10360 and (WP_000246608.1 or GBS1219_RS08690) and (WP_001152978.1 or GBS1219_RS04570) and GBS1219_RS02215 and unknown gene and GBS1219_RS03615 and (GBS1219_RS08295 or dnaA) and (QOR44_RS03030 or GBS1219_RS08080 or WP_000134064.1) and (WP_001884145.1 or GBS1219_RS09280) | -
Protein biosynthesis | -> Protein biosynthesis | cytosol | - | GBS1219_RS04120 and GBS1219_RS06365 and unknown gene and GBS1219_RS04430 and GBS1219_RS03820 and GBS1219_RS02280 and GBS1219_RS09175 and GBS1219_RS09190 and GBS1219_RS09100 and GBS1219_RS04890 and GBS1219_RS09625 and GBS1219_RS09215 and GBS1219_RS09170 and GBS1219_RS05285 and GBS1219_RS09180 and GBS1219_RS07315 and GBS1219_RS09125 and GBS1219_RS08240 and GBS1219_RS05835 and GBS1219_RS07445 and GBS1219_RS06805 and GBS1219_RS09095 and GBS1219_RS10340 and GBS1219_RS10315 and GBS1219_RS09135 and (WP_000163892.1 or GBS1219_RS06905) and GBS1219_RS07995 and GBS1219_RS07765 and GBS1219_RS07380 and unknown gene and (GBS1219_RS08345 or WP_000282851.1) and GBS1219_RS08040 and GBS1219_RS08410 and GBS1219_RS05275 and GBS1219_RS08065 and GBS1219_RS07375 and GBS1219_RS09105 and GBS1219_RS05465 and GBS1219_RS03825 and GBS1219_RS07325 and GBS1219_RS09145 and GBS1219_RS04725 and GBS1219_RS03810 and GBS1219_RS05975 and GBS1219_RS09150 and GBS1219_RS09635 and GBS1219_RS09230 and GBS1219_RS10630 and GBS1219_RS04680 and GBS1219_RS04130 and GBS1219_RS05725 and GBS1219_RS09110 and GBS1219_RS10150 and GBS1219_RS05730 and GBS1219_RS03790 and GBS1219_RS09130 and GBS1219_RS03815 and GBS1219_RS09185 and GBS1219_RS09270 and GBS1219_RS09155 and GBS1219_RS05455 and GBS1219_RS05980 and GBS1219_RS06505 and GBS1219_RS09195 and GBS1219_RS06225 and GBS1219_RS09120 and GBS1219_RS09220 and GBS1219_RS05280 and GBS1219_RS07270 and (GBS1219_RS09165 or GBS1219_RS05650) and GBS1219_RS09115 and GBS1219_RS09160 and GBS1219_RS08225 and GBS1219_RS09140 and GBS1219_RS10450 and GBS1219_RS07770 and GBS1219_RS04600 | -
RNA transcription | -> RNA transcription | cytosol | - | unknown genes and GBS1219_RS04185 and GBS1219_RS02240 and GBS1219_RS02235 and GBS1219_RS03905 and GBS1219_RS02220 and (WP_001884146.1 or GBS1219_RS09285) and GBS1219_RS09225 and (GBS1219_RS04080 or WP_000754611.1) and GBS1219_RS10165 and GBS1219_RS10160 and GBS1219_RS09790 | -
Boundary reactions, cytosol, leaves the system: 5-deoxyribose; 5-Methylthio-D-ribose; Hydroquinone; Sodium; Biotin; 5-Deoxyadenosine; teichuronic acid (GlcA + GalNac, 45 repeating unit).
Boundary reactions, cytosol, both ways: 4,5-dihydroxy-2,3-pentanedione; Produced biomass; Peptidoglycan polymer (n-1 subunits); Sulfur.
Boundary reactions, extracellular space, both ways: 1-hydroxy S-ibuprofen; 1-hydroxy S-ibuprofen-glucuronide; 1-OH-midazolam-glucuronide; 1-OH-midazolam; meso-2,6-Diaminoheptanedioate; 2-hydroxy-atorvastatin-acid / ortho-hydroxy-atorvastatin acid; 2-hydroxy-atorvastatin-acyl-glucuronide; 2-hydroxy-atorvastatin-lactone / ortho-hydroxy-atorvastatin lactone; 2-hydroxy-atorvastatin-lactone-glucuronide; 2-hydroxy-S-ibuprofen; 2-hydroxy S-ibuprofen-glucuronide; 2-Hydroxycarbamazepine; 2-Hydroxy Carbamazepine Glucuronide; 2-Hydroxymetronidazole; 2-Hydroxymetronidazole Glucuronide; 3-hydroxy S-ibuprofen; 3-hydroxy S-ibuprofen-glucuronide; 3-methoxy-acetaminophen; 3-Hydroxycarbamazepine; 3-Hydroxy Carbamazepine Glucuronide; 3-Hydroxydesloratadine; 3-Hydroxydesloratadine Glucuronide; 3-Hydroxy N-Desethylamiodarone (3-Hydroxy_MDEA) (M8); 3-Hydroxy N-Desethylamiodarone Glucuronide (3-Hydroxy_MDEA_Glc) (M15); 3-Hydroxymorphinan; 3-Hydroxymorphinan O-Glucuronide; 4-Amino-5-hydroxymethyl-2-methylpyrimidine; 4-Dehydroxytempol; 4-Dehydroxytempol 1-O-Glucuronide; 4-OH-midazolam-glucuronide; 4-Hydroxydiclofenac; 4-Hydroxydiclofenac Glucuronide; 4-Hydroxybenzyl Ketoprofen; 4-Hydroxybenzyl Ketoprofen Glucuronide; 4-Hydroxy Levamisole (M1); 4-Hydroxy Levamisole Glucuronide; 4-Hydroxymethamphetamine; 4-Hydroxymethamphetamine Glucuronide; 4-Hydroxypropanolol; 4-Hydroxypropranolol Glucuronide; 4-Hydroxytriazolam; 4-Hydroxy Triazolam Glucuronide; 4-Hydroxyvoriconazole; 4-Hydroxyvoriconazole Glucuronide; 4-OH-midazolam; 5-Hydroxy-Sulfapyridine; 5-Hydroxy-Sulfapyridine-O-Glucuronide; 5-hydroxy-fluvastatin; 5-hydroxy-fluvastatin-glucuronide; 6-beta-OH-gliclazide; 6-beta-OH-gliclazide-glucuronide; 6-hydroxy-fluvastatin; 6-hydroxy-fluvastatin-glucuronide; 7-beta-OH-gliclazide; 7-beta-OH-gliclazide-glucuronide; 7-hydroxy-Efavirenz; 7-hydroxy-Efavirenz Glucuronide; 8,14-Dihydroxyefavirenz; 8,14-Dihydroxyefavirenz Glucuronide; 8-hydroxy-Efavirenz; 8-hydroxy-Efavirenz Glucuronide; chenodeoxycholate; N-Hydroxylated Phenacetin; N-Hydroxylated Phenacetin Glucuronide; R-6-Hydroxywarfarin; R-6-Hydroxywarfarin Glucuronate; R-7-Hydroxywarfarin; R-7-Hydroxy Warfarin Glucuronate; R-8-Hydroxywarfarin; R-8-Hydroxywarfarin Glucuronate; S-4-Hydroxywarfarin; S-4-Hydroxywarfarin Glucuronate; S-6-Hydroxywarfarin; S-6-Hydroxywarfarin Glucuronate; Acetate; Acetyl 4-Aminobenzoylglycine; Acetyl 4-Aminobenzoylglycine Glucuronide; Acetaldehyde; N-acetyl-D-glucosamine; acetaminophen/ paracetamol; Acetaminophen Glucuronide; Acetaminophen glucuronide; N-acetylneuraminate; (R)-Acetoin; Adenine; Adenosylcobalamin; L-alanyl-L-aspartate; L-alanyl-L-glutamine; L-alanyl-L-glutamate; L-alanylglycine; L-alanyl-L-histidine; L-alanyl-L-leucine; L-alanyl-L-threonine; 4-Hydroxyalprazolam; 4-Hydroxyalprazolam Glucuronide; Alpha-Hydroxyalprazolam; Alpha-Hydroxyalprazolam Glucuronide; Desmethylalfentanil (AM14); Desmethylalfentanil Glucuronide (AM14 Glucuronide); AM1c (cyclosporine); AM1c-glucuronide (cyclosporine); N-(4-Hydroxyphenyl)Propanamide (AM5); N-(4-Hydroxyphenyl)Propanamide Glucuronide (AM5 Glucuronide); Desmethylnoralfentanil (AM6); Desmethylnoralfentanil Glucuronide (AM6 Glucuronide); Amiodarone; Carboxylamiodarone (M12); Carboxylamiodarone Glucuronide (M19); Amiodarone Glucuronide (M16); 4-Aminobenzoylglycine; 4-Aminobenzoylglycine Glucuronide; Oxidation Product Of M3 M6; Amantadine M6 Glucuronide; L-arabinose; Arbutin; L-arginine; Arsenobetaine; L-aspartate; atorvastatin-acid; atorvastatin-acyl-glucuronide / G2; atorvastatin-ether-glucuronide -G1; atorvastatin-lactone; atorvastatin-lactone-ether-glucuronide / G3; (Bis-(P-Hydroxyphenyl)-Pyridyl-2-Methane; Bis-(P-Hydroxy-Phenyl)-Pyridyl-2-Methane Glucuronide; BILR 355; BILR M10; BILR M12; BILR M14; BILR M15; BILR M16; BILR M7; Bosentan; Bosentan Glucuronide; Biotin; benzoate; Benzoic Acid Glucuronide; calcium(2+); S-carboxy ibuprofen; S-carboxy ibuprofen glucuronide; Carbamazepine; Carbamazepine Glucuronide; Cadmium; CD6168; CD6168 Glucuronide; cellobiose; L-cysteinylglycine; Chloramphenicol; Chloramphenicol 3-Glucuronide; Choline.
Boundary reactions, extracellular space, both ways: Cholate; Choline sulfate; Citrate; Chloride; Celecoxib; Carboxycelecoxib; Carboxycelecoxib Glucuronide; Celecoxib Glucuronide; Clopidogrel Carboxylic Acid; Clopidogrel Acyl-Beta-D-Glucuronide; Carbon dioxide; Co2+; L-Carnitine; cerivastatin-M1; cerivastatin-M23; crotonobetaine; Cu2+; cerivastatin-M1-glucuronide; cerivastatin-M23-glucuronide; L-cysteine; Deaminated Amiodarone (M5); Deaminated Amiodarone Glucuronide (M14); Diclofenac; Diclofenac Acyl Glucuronide; deoxycholic acid; Di-N-Desethylamiodarone (DDEA); Di-N-Desethylamiodarone Glucuronide Conjugate (DDEA_Glc); Desmethylastemizole; Desmethylastemozole Glucuronide; glycochenodeoxycholate; Diacetyl; Digoxin; Digoxin 16-Glucuronide; Deleobuvir; Deleobuvir Glucuronide; 5-O-Desmethyl Donepezil; 6-O-Desmethyldonepezil; Donepezil Metabolite M11; Donepezil Metabolite M12; Donepezil Metabolite M13; Donepezil Metabolite M14; Donepezil Metabolite M9; Etravarine Dihydroxylated (M4, M5, M6); Etravarine Dihydroxylated Glucuronide; Dihydroxyvoriconazole; Dihydroxyvoriconazole Glucuronide; 2-deoxy-D-ribose; Dextrorphan; Dextrorphan O-Glucuronide; Efavirenz; Efavirenz Glucuronide; Eltrombopag; Eltrombopag Glucuronide (M2); Eltrombopag M3 (Glucuronide Conjugate); Eltrombopag M4 (Glucuronide Conjugate); Estradiol c; 17beta-estradiol 3-glucosiduronic acid; Estriol c; 16-Glucuronide-estriol; Estrone cytosol; estrone 3-glucosiduronic acid; Ethanol; Ezetimibe; Ezetimibe Glucuronide; Fe2+; Fe3+; Ferrichrome; Folate; Formate; D-Fructose; fluvastatin; fluvstatin-glucuronide; des-isopropyl-dihydro-fluvastatin-tetranor; des-isopropyl-dihydro-fluvastatin-tetranor-glucuronide; D-Galactose; galactitol; D-Glucosamine; gamma-butyrobetaine; glycolaldehyde; glycocholate; glucuronide-conjugate of 3-methoxy-acetaminophen; D-glucose; D-glucuronate; L-glutamine; Galantamine; Galantamine Glucuronide; Glycine; Glycyl-L-asparagine; Glycyl-L-aspartate; glycine betaine; Glycerol; Glycerol 3-phosphate; Gly-Cys; Glycyl-L-glutamine; Glycyl-L-glutamate; Glycylleucine; Glycyl-L-methionine; Glycylphenylalanine; Glycylproline; Glycyl-L-tyrosine; Gemfibrozil; Gemfibrozil 1-O-Beta-Glucuronide; Gemfibrozil M1 (4-Ring Hydroxylated Metabolite); Gemfibrozil M2 (Benzyl Alcohol Metabolite); Gemfibrozil M3 (Benzoic Acid Metabolite); M3 Glucuronide; M2 Glucuronide; M1 Glucuronide; glucuronide-thiomethyl-acetaminophen conjugate; proton; Water; Hydrogen sulfide; L-histidine; Hesperetin; Hesperetin 3,7-Diglucuronide; Hesperetin 3-O-Glucuronide (Aglycone Of Hesperidin); Hesperetin 3-O-Sulfate; Hesperetin 3-O-Glucuronide 7-Sulfate; Hesperetin 7-O-Glucuronide (Aglycone Of Hesperidin); Hesperetin 7-O-Sulfate; Hesperetin 7-O-Glucuronide 3-Sulfate; ibuprofen-S; ibuprofen acyl glucuronide; L-isoleucine; Indomethacin; Indomethacin Glucuronide; Indinavir; Indanyl Glucuronide M1; Isosorbide 5-Mononitrate; Isosorbide 5-Mononitrate 2-Beta-D-Glucuronide; potassium; Ketoprofen (2-(3-Benzoylphenyl)Propionic Acid); Ketoprofen Glucuronide; D-lactate; L-lactate; L-leucine; Losartan-E3174/ losartan-M6; Losartan; Losartan-N1-glucuronide; Losartan-M4 (glucuronide derivative); Losartan-N2-glucuronide / Losartan-M7; L-lysine; Maltose; Maltohexaose; maltotriose; D-Mannose; mannotriose (beta-1,4); Midazolam; Midazolam Glucuronide; Midazolam-Glucuronide.
Boundary reactions, extracellular space, both ways: D-Methionine; L-methionine; L-methionyl-L-alanine; L-methionine-R-sulfoxide; L-Methionine Sulfoxide; magnesium; Misonidazole; Misonidazole Glucuronide; Mn2+; D-Mannitol; Morphine; Morphine 3-Glucuronide; Morphine 6-Glucuronide; Metronidazole; Metronidazole Beta-D-Glucuronide; Sodium; Nicotinate; Ammonium; Nisoldipine (M5); Nisoldipine (M5) Glucuronide; Norverapamil; Norverapamil Glucuronide; O2; O-Desmethylepigalantamine; O-Desmethylepigalantamine Glucuronide; O-Desmethylgalantamine; O-Desmethylgalantamine Glucuronide; Etravarine Monohydroxylated (M1, M2, M3); Etravarine Monohydroxylated Glucuronide (M7); P-Hydroxyphenobarbital; Phenobarbital O-Glucuronide; Ornithine; L-phenylalanine; Protoheme; p-hydroxyphenylpropionic acid; 3-(3-Hydroxyphenyl)Propionate Glucuronide; Phenacetin Glucuronide; hydrogenphosphate; (R)-Pantothenate; L-proline; Probenecid; Probenecid Acyl Beta-D-Glucuronide; Prontosil; Prontosil Glucuronide; Propranolol; Propranolol Glucuronide; Paroxetine Mi; Paroxetine Mii; Paroxetine Mii Glucuronide; Paroxetine Mi Glucuronide; Putrescine; pitavastatin; pitavastatin-glucuronide; pullulan (n=1200 repeat units, alpha-1,4 and alph-1,6 bounds); pravastatin; pravastatin glucuronide; R406; Lactam N-Glucuronide Of R406; R529; Glucuronide R529; Regorafenib; regorafenib-N-ß-glucuronide; Repaglinide; Repaglinide Acyl-Beta-D-Glucuronide; D-ribose; Riboflavin; SKF 104557 (N-Despropyl Ropinirole); SKF 104557 Carbamyl Glucuronide; SKF 96990; SKF 96990 Glucuronide; Hydroxy Ropinirole; SKF 89124 Glucuronide; rosuvastatin; rosuvastatin-glucuronide; Salicin; Sb-611855 (Intermediate Of M3); Sb_Y (Intermediate Of M4); D-glucitol; SCH 488128; SCH 57871; SCH 57871 Glucuronide; L-serine; Nw 1689 (N-Dealkylated Safinamide); Nw 1689 Acyl Glucuronide; Sulfathiazole; Sulfathiazole Glucuronide; simvastatin-acyl-glucuronide; 2-Sulfamoylacetylphenol; 2-Sulfamoylacetylphenol Glucuronide; simvastatin dihydroxy acid form; SN-38; SN38 glucuronide; sulfate; Spermidine; Sulfinpyrazone; Sulfinpyrazone Glucuronide; Sulfinpyrazone Sulfone; Sulfinpyrazone Sulfone Glucuronide; Sitagliptin; Sitagliptin M3 (Ether Glucuronide Conjugate Of A Hydroxylated Derivative); Sitagliptin M4 (N-Carbomyl Glucuronide Conjugate); Succinate; Sucrose; N-(2-Methyl-3-Chlorophenyl)-Anthranilic Acid; Taurine; taurocholate; taurochenodeoxycholate; Taurodeoxycholic acid; Troglitazone; Troglitazone Glucuronide; Thiamin; L-threonine; thiomethyl-sulphoxide-conjugate-acetaminophen; Tolfenamic Acid; Tolfenamic Acid 1A; Tolfenamic Acid 1B; Tolfenamic Acid 1X; Tolfenamic Acid 2; Tolfenamic Acid 2A; Tolfenamic Acid 3; Tolfenamic Acid 4; N-(2-Hydroxymethyl-3-Chlorophenyl)-Anthranilic Acid; N-(2-Hydroxymethyl-3-Chloro-4-Hydroxyphenyl)-Anthranilic Acid; N-(2-Formyl-3-Chlorophenyl) Anthranilic Acid; N-(2-Methyl-3- Chloro-4-Hydroxyphenyl)-Anthranilic Acid; Tolfenamic Acid M4A; N-(2-Methyl-3-Chloro-5-Hydroxyphenyl)-Anthranilic Acid; Tolfenamic Acid M5A; Tolfenamic Acid M5B; N-(2-Carboxy-3-Chlorophenyl)-Anthranilic Acid; N-(2-Methyl-3-Chloro-4-Metoxyphenyl)-Anthranilic Acid; Telmisartan; Telmisartan Glucuronide; thiomethyl-conjugate-acetaminophen; Tolcapone; Tolcapone N-Acetyl Amino Metabolite; Tolcapone N-Acetyl Amino Glucuronide; Tolcapone Amine Derivative; Tolcapone Amine Glucuronide; Tolcapone 3-Beta-D-Glucuronide; Tempol 1-O-Glucuronide And 4-O-Glucoside; Tempol 4-O-Glucoside; Tempol 4-O-Glucuronide; Tempol Hydroxylamine; Trehalose; L-tryptophan; thiomethyl-sulphoxide-acetaminophen-glucuronide; L-tyrosine; uracil; Urea.
Boundary reactions, extracellular space, both ways: L-valine; Xanthine; Zinc.

Genes: GBS1219_RS06910, GBS1219_RS06270, GBS1219_RS09545, GBS1219_RS09445, GBS1219_RS05070, WP_000221690.1, GBS1219_RS04945, GBS1219_RS08300, GBS1219_RS06130, GBS1219_RS04950, WP_000351871.1, WP_000609586.1, GBS1219_RS05460, GBS1219_RS03870, GBS1219_RS08495, GBS1219_RS06125, GBS1219_RS10360, WP_000246608.1, GBS1219_RS08690, WP_001152978.1, GBS1219_RS04570, GBS1219_RS02215, GBS1219_RS03615, GBS1219_RS08295, dnaA, QOR44_RS03030, GBS1219_RS08080, WP_000134064.1, WP_001884145.1, GBS1219_RS09280, GBS1219_RS04120, GBS1219_RS06365, GBS1219_RS04430, GBS1219_RS03820, GBS1219_RS02280, GBS1219_RS09175, GBS1219_RS09190, GBS1219_RS09100, GBS1219_RS04890, GBS1219_RS09625, GBS1219_RS09215, GBS1219_RS09170, GBS1219_RS05285, GBS1219_RS09180, GBS1219_RS07315, GBS1219_RS09125, GBS1219_RS08240, GBS1219_RS05835, GBS1219_RS07445, GBS1219_RS06805, GBS1219_RS09095, GBS1219_RS10340, GBS1219_RS10315, GBS1219_RS09135, WP_000163892.1, GBS1219_RS06905, GBS1219_RS07995, GBS1219_RS07765, GBS1219_RS07380, GBS1219_RS08345, WP_000282851.1, GBS1219_RS08040, GBS1219_RS08410, GBS1219_RS05275, GBS1219_RS08065, GBS1219_RS07375, GBS1219_RS09105, GBS1219_RS05465, GBS1219_RS03825, GBS1219_RS07325, GBS1219_RS09145, GBS1219_RS04725, GBS1219_RS03810, GBS1219_RS05975, GBS1219_RS09150, GBS1219_RS09635, GBS1219_RS09230, GBS1219_RS10630, GBS1219_RS04680, GBS1219_RS04130, GBS1219_RS05725, GBS1219_RS09110, GBS1219_RS10150, GBS1219_RS05730, GBS1219_RS03790, GBS1219_RS09130, GBS1219_RS03815, GBS1219_RS09185, GBS1219_RS09270, GBS1219_RS09155, GBS1219_RS05455, GBS1219_RS05980, GBS1219_RS06505, GBS1219_RS09195, GBS1219_RS06225, GBS1219_RS09120, GBS1219_RS09220, GBS1219_RS05280, GBS1219_RS07270, GBS1219_RS09165, GBS1219_RS05650, GBS1219_RS09115, GBS1219_RS09160, GBS1219_RS08225, GBS1219_RS09140, GBS1219_RS10450, GBS1219_RS07770, GBS1219_RS04600, GBS1219_RS04185, GBS1219_RS02240, GBS1219_RS02235, GBS1219_RS03905, GBS1219_RS02220, WP_001884146.1, GBS1219_RS09285, GBS1219_RS09225, GBS1219_RS04080, WP_000754611.1, GBS1219_RS10165, GBS1219_RS10160, GBS1219_RS09790